A KEGG organism pathway
Organism: Mycoplasmopsis bovis PG45 (Prokaryotes > Bacteria > Mycoplasmatota > Mycoplasmopsis)
The steps and any description are KEGG's general ones. This genome's genes are matched to them by orthology.

[Reactions]
Glycine <=> L-Serine. 5,10-Methylenetetrahydrofolate + Glycine + H2O <=> Tetrahydrofolate + L-Serine (R00945, EC 2.1.2.1). Catalysed by glycine hydroxymethyltransferase: glyA (MBOVPG45_0079).
Glycine <=> Ammonia. Glycine + Tetrahydrofolate + NAD+ <=> 5,10-Methylenetetrahydrofolate + Ammonia + CO2 + NADH + H+ (R01221, EC 1.4.1.27). Catalysed by dihydrolipoyl dehydrogenase: pdhD (MBOVPG45_0108).
5-Amino-6-(5'-phospho-D-ribitylamino)uracil <=> 5-Amino-6-(1-D-ribitylamino)uracil. 5-Amino-6-(5'-phospho-D-ribitylamino)uracil + H2O <=> 5-Amino-6-(1-D-ribitylamino)uracil + Orthophosphate (R07280, EC 3.1.3.104). Catalysed by 5-amino-6-(5-phospho-D-ribitylamino)uracil phosphatase: MBOVPG45_0665.
Riboflavin <=> FMN. ATP + Riboflavin <=> ADP + FMN (R00549, EC 2.7.1.26). Catalysed by riboflavin kinase / FMN adenylyltransferase: MBOVPG45_0592.
FMN <=> FAD. ATP + FMN <=> Diphosphate + FAD (R00161, EC 2.7.7.2). Catalysed by riboflavin kinase / FMN adenylyltransferase: MBOVPG45_0592.
Anthraniloyl-CoA <=> 2-Methylquinolin-4-ol. Anthraniloyl-CoA + 2 Malonyl-CoA <=> 2-Methylquinolin-4-ol + 3 CO2 + 3 CoA (R12049, EC 2.3.1.-). Catalysed by acyl carrier protein: MBOVPG45_0848.
L-Methionine <=> S-Adenosyl-L-methionine. Orthophosphate + Diphosphate + S-Adenosyl-L-methionine <=> ATP + L-Methionine + H2O (R00177, EC 2.5.1.6). Catalysed by S-adenosylmethionine synthetase: metK (MBOVPG45_0227).
Pyruvate <=> Phosphoenolpyruvate. ATP + Pyruvate <=> ADP + Phosphoenolpyruvate (R00200, EC 2.7.1.40). Catalysed by pyruvate kinase: pyk (MBOVPG45_0158).
Pyruvate <=> Acetyl-CoA. Pyruvate + CoA + NAD+ <=> Acetyl-CoA + CO2 + NADH + H+ (R00209, EC 1.2.1.104). Catalysed by pyruvate dehydrogenase E1 component subunit alpha: pdhA (MBOVPG45_0104); pyruvate dehydrogenase E1 component subunit beta: pdhB (MBOVPG45_0105); dihydrolipoyl dehydrogenase: pdhD.
2-Oxoglutarate <=> Succinyl-CoA. 2-Oxoglutarate + CoA + NAD+ <=> Succinyl-CoA + CO2 + NADH + H+ (R08549, EC 1.2.1.105). Catalysed by dihydrolipoyl dehydrogenase: pdhD.
3-Phospho-D-glycerate <=> 3-Phospho-D-glyceroyl phosphate. ATP + 3-Phospho-D-glycerate <=> ADP + 3-Phospho-D-glyceroyl phosphate (R01512, EC 2.7.2.3). Catalysed by phosphoglycerate kinase: pgk (MBOVPG45_0221).
2-Phospho-D-glycerate <=> Phosphoenolpyruvate. 2-Phospho-D-glycerate <=> Phosphoenolpyruvate + H2O (R00658, EC 4.2.1.11). Catalysed by enolase 1/2/3: eno (MBOVPG45_0409).
2-Phospho-D-glycerate <=> 3-Phospho-D-glycerate (R01518, EC 5.4.2.12). Catalysed by 2,3-bisphosphoglycerate-independent phosphoglycerate mutase: gpmI (MBOVPG45_0788).
ATP + Glycerol <=> ADP + sn-Glycerol 3-phosphate (R00847, EC 2.7.1.30). Catalysed by glycerol kinase: glpK (MBOVPG45_0529).
Phosphatidate <=> CDP-diacylglycerol. CTP + Phosphatidate <=> Diphosphate + CDP-diacylglycerol (R01799, EC 2.7.7.41). Catalysed by phosphatidate cytidylyltransferase: cdsA (MBOVPG45_0794).
Phosphatidate <=> 1-Acyl-sn-glycerol 3-phosphate. Phosphatidate + CoA <=> 1-Acyl-sn-glycerol 3-phosphate + Acyl-CoA (R02241, EC 2.3.1.51). Catalysed by 1-acyl-sn-glycerol-3-phosphate acyltransferase: MBOVPG45_0834.
sn-Glycerol 3-phosphate <=> Glycerone phosphate. sn-Glycerol 3-phosphate + NAD+ <=> Glycerone phosphate + NADH + H+ (R00842, EC 1.1.1.94). Catalysed by glycerol-3-phosphate dehydrogenase (NAD(P)+): gpsA (MBOVPG45_0057).
sn-Glycerol 3-phosphate <=> Glycerone phosphate. sn-Glycerol 3-phosphate + NADP+ <=> Glycerone phosphate + NADPH + H+ (R00844, EC 1.1.1.94). Catalysed by glycerol-3-phosphate dehydrogenase (NAD(P)+): gpsA.
sn-Glycerol 3-phosphate <=> 1-Acyl-sn-glycerol 3-phosphate. Acyl phosphate + sn-Glycerol 3-phosphate <=> 1-Acyl-sn-glycerol 3-phosphate + Orthophosphate (R12241, EC 2.3.1.275). Catalysed by acyl phosphate:glycerol-3-phosphate acyltransferase: plsY (MBOVPG45_0451).
D-Ribulose 5-phosphate <=> D-Xylulose 5-phosphate (R01529, EC 5.1.3.1). Catalysed by ribulose-phosphate 3-epimerase: MBOVPG45_0627.
D-Fructose 1,6-bisphosphate <=> Glycerone phosphate + D-Glyceraldehyde 3-phosphate (R01068, EC 4.1.2.13). Catalysed by fructose-bisphosphate aldolase, class II: fba (MBOVPG45_0088).
D-Glyceraldehyde 3-phosphate <=> Glycerone phosphate (R01015, EC 5.3.1.1). Catalysed by triosephosphate isomerase (TIM): tpiA (MBOVPG45_0299).
D-Glyceraldehyde 3-phosphate <=> 3-Phospho-D-glyceroyl phosphate. D-Glyceraldehyde 3-phosphate + Orthophosphate + NAD+ <=> 3-Phospho-D-glyceroyl phosphate + NADH + H+ (R01061, EC 1.2.1.12). Catalysed by glyceraldehyde 3-phosphate dehydrogenase (phosphorylating): gap (MBOVPG45_0062).
D-Glyceraldehyde 3-phosphate + D-Fructose 6-phosphate <=> D-Erythrose 4-phosphate + D-Xylulose 5-phosphate. D-Fructose 6-phosphate + D-Glyceraldehyde 3-phosphate <=> D-Erythrose 4-phosphate + D-Xylulose 5-phosphate (R01067, EC 2.2.1.1). Catalysed by transketolase: tkt (MBOVPG45_0650).
D-Glyceraldehyde 3-phosphate + Sedoheptulose 7-phosphate <=> D-Xylulose 5-phosphate + D-Ribose 5-phosphate. Sedoheptulose 7-phosphate + D-Glyceraldehyde 3-phosphate <=> D-Ribose 5-phosphate + D-Xylulose 5-phosphate (R01641, EC 2.2.1.1). Catalysed by transketolase: tkt.
D-Ribose 5-phosphate <=> 5-Phospho-alpha-D-ribose 1-diphosphate. ATP + D-Ribose 5-phosphate <=> AMP + 5-Phospho-alpha-D-ribose 1-diphosphate (R01049, EC 2.7.6.1). Catalysed by ribose-phosphate pyrophosphokinase: prsA (MBOVPG45_0656).
2-Oxoadipate <=> Glutaryl-CoA. 2-Oxoadipate + CoA + NAD+ <=> Glutaryl-CoA + CO2 + NADH + H+ (R01933, EC 1.2.1.-). Catalysed by dihydrolipoyl dehydrogenase: pdhD.
D-Glucose 1-phosphate <=> alpha-D-Glucose 6-phosphate (R00959, EC 5.4.2.2). Catalysed by phosphoglucomutase: MBOVPG45_0350.
alpha-D-Glucose 6-phosphate <=> beta-D-Glucose 6-phosphate (R02739, EC 5.3.1.9). Catalysed by glucose-6-phosphate isomerase: pgi (MBOVPG45_0406), MBOVPG45_0407.
alpha-D-Glucose 6-phosphate <=> beta-D-Fructose 6-phosphate (R02740, EC 5.3.1.9). Catalysed by glucose-6-phosphate isomerase: pgi, MBOVPG45_0407.
alpha-D-Glucose 6-phosphate <=> D-Fructose 6-phosphate (R13199, EC 5.3.1.9). Catalysed by glucose-6-phosphate isomerase: pgi, MBOVPG45_0407.
D-Glucose 1-phosphate <=> D-Glucose 6-phosphate (R08639, EC 5.4.2.2). Catalysed by phosphoglucomutase: MBOVPG45_0350.
D-Glucose 6-phosphate <=> D-Fructose 6-phosphate (R00771, EC 5.3.1.9). Catalysed by glucose-6-phosphate isomerase: pgi, MBOVPG45_0407.
Aminofructose 6-phosphate <=> Iminoerythrose 4-phosphate. Aminofructose 6-phosphate + D-Ribose 5-phosphate <=> Iminoerythrose 4-phosphate + Sedoheptulose 7-phosphate (R06590, EC 2.2.1.1). Catalysed by transketolase: tkt.
AMP <=> ADP. ATP + AMP <=> 2 ADP (R00127, EC 2.7.4.3). Catalysed by adenylate kinase: adk (MBOVPG45_0288).
Xanthosine 5'-phosphate <=> Xanthine. Xanthosine 5'-phosphate + Diphosphate <=> Xanthine + 5-Phospho-alpha-D-ribose 1-diphosphate (R02142, EC 2.4.2.8). Catalysed by hypoxanthine phosphoribosyltransferase: hpt (MBOVPG45_0476).
Xanthosine <=> Xanthine. Xanthosine + Orthophosphate <=> Xanthine + alpha-D-Ribose 1-phosphate (R02297, EC 2.4.2.1). Catalysed by purine-nucleoside phosphorylase: deoD-1 (MBOVPG45_0302), deoD-2 (MBOVPG45_0508).
L-Asparagine <=> L-Aspartate. ATP + L-Aspartate + Ammonia <=> AMP + Diphosphate + L-Asparagine (R00483, EC 6.3.1.1). Catalysed by aspartate--ammonia ligase: asnA (MBOVPG45_0071).
(S)-Lactate <=> Pyruvate. (S)-Lactate + NAD+ <=> Pyruvate + NADH + H+ (R00703, EC 1.1.1.27). Catalysed by L-lactate dehydrogenase: ldh (MBOVPG45_0326).
Ethanol <=> Acetaldehyde. Ethanol + NAD+ <=> Acetaldehyde + NADH + H+ (R00754, EC 1.1.1.1). Catalysed by alcohol dehydrogenase, propanol-preferring: adh-1 (MBOVPG45_0514), adh-2 (MBOVPG45_0516).
Apo-[acyl-carrier protein] <=> Acyl-carrier protein. CoA + Apo-[acyl-carrier protein] <=> Adenosine 3',5'-bisphosphate + Acyl-carrier protein (R01625, EC 2.7.8.7). Catalysed by holo-[acyl-carrier protein] synthase: MBOVPG45_0835.
UDP-glucose <=> D-Glucose 1-phosphate. UTP + D-Glucose 1-phosphate <=> Diphosphate + UDP-glucose (R00289, EC 2.7.7.9). Catalysed by UTP--glucose-1-phosphate uridylyltransferase: gtaB (MBOVPG45_0358).
Enzyme N6-(dihydrolipoyl)lysine + NAD+ <=> Enzyme N6-(lipoyl)lysine + NADH + H+ (R07618, EC 1.8.1.4). Catalysed by dihydrolipoyl dehydrogenase: pdhD.

[Other genes on the map]
plsX (MBOVPG45_0522): fatty acid/phospholipid synthesis protein PlsX [K03621; EC 2.3.1.274]

This pathway is Biosynthesis of secondary metabolites - Mycoplasmopsis bovis PG45.
KEGG pathway mbv01110
Class: Pathway map
